Pathway: Glycerolipid metabolism - Chlamydia muridarum Nigg3 CMUT3-5
KEGG pathway cmz00561
Organism: Chlamydia muridarum Nigg3 CMUT3-5 (Prokaryotes > Bacteria > Chlamydiota > Chlamydia)
The steps and any description are KEGG's general ones. This genome's genes are matched to them by orthology.
Class: Metabolism > Lipid metabolism

## Reactions
  sn-Glycerol 3-phosphate => 1-Acyl-sn-glycerol 3-phosphate. sn-Glycerol 3-phosphate + Acyl-CoA <=> 1-Acyl-sn-glycerol 3-phosphate + CoA (R00851, EC 2.3.1.15). Catalysed by glycerol-3-phosphate O-acyltransferase: TAC_01010.
  Acyl-[acyl-carrier protein] => Acyl phosphate. Acyl-[acyl-carrier protein] + Orthophosphate <=> Acyl phosphate + Acyl-carrier protein (R12240, EC 2.3.1.274). Catalysed by phosphate acyltransferase: TAC_01035.
